One subsystem of Escherichia_coli_W3110_SEED_model (yw595/SEED), a genome-scale metabolic model of Escherichia coli str. K-12 substr. W3110: 6 reactions and 2 genes.

1. GTP 7,8-8,9-dihydrolase, EC 3.5.4.16
   H2O + GTP → Formamidopyrimidine nucleoside triphosphate  (cytosol)
   Genes: peg.2086

2. Formamidopyrimidine nucleoside triphosphate 7,8-8,9-dihydrolase, EC 3.5.4.16
   H2O + Formamidopyrimidine nucleoside triphosphate ⇌ Formate + H+ + 2,5-Diaminopyrimidine nucleoside triphosphate  (cytosol)
   Genes: peg.2086

3. GTP 7,8-8,9-dihydrolase, EC 3.5.4.16
   2,5-Diaminopyrimidine nucleoside triphosphate ⇌ 2,5-Diamino-6-(5'-triphosphoryl-3',4'-trihydroxy-2'-oxopentyl)- amino-4-oxopyrimidine  (cytosol)
   Genes: peg.2086

4. 2-Amino-4-hydroxy-6-(erythro-1,2,3-trihydroxypropyl), EC 3.5.4.16
   2,5-Diamino-6-(5'-triphosphoryl-3',4'-trihydroxy-2'-oxopentyl)- amino-4-oxopyrimidine → H2O + 7,8-Dihydroneopterin 3'-triphosphate  (cytosol)
   Genes: peg.2086

5. NADH:6,7-dihydropteridine oxidoreductase, EC 1.5.1.34
   NADH + H+ + Dihydrobiopterin ⇌ NAD + Tetrahydrobiopterin  (cytosol)
   Genes: peg.559

6. NADPH:6,7-dihydropteridine oxidoreductase, EC 1.5.1.34
   NADPH + H+ + Dihydrobiopterin ⇌ NADP + Tetrahydrobiopterin  (cytosol)
   Genes: peg.559

Genes: peg.2086, peg.559

Subsystem: Pterin biosynthesis